Biosynthesis of siderophore group nonribosomal peptides in an organism or community that the file does not name
Subsystem of Fluoroquinolone-degrading microbial community (Dengtongchu/Community_gsmm), a genome-scale metabolic model of an organism or community that the file does not name. It holds 5 reactions and 5 genes.
The model file names no subsystems; reactions are grouped by the subsystem or pathway that their identifiers have in BiGG, VMH, KEGG or MetaCyc, so a group may be only a fragment of its pathway.

1. Isochorismatase, EC 3.3.2.1
   H2O + Isochorismate → 2,3-Dihydro-2,3-dihydroxybenzoate + Pyruvate  (cytosol)
   Genes: G_MEX5219068_1 [MEX5219068_1_Nitrospira_sp__isolate_NOB03]

2. 2,3-dihydro-2,3-dihydroxybenzoate dehydrogenase, EC 1.3.1.28
   2,3-Dihydro-2,3-dihydroxybenzoate + NAD+ ⇌ 2,3-Dihydroxybenzoate + H+ + NADH  (cytosol)
   Genes: G_MEX5218809_1 [MEX5218809_1_Nitrospira_sp__isolate_NOB03] or G_MEX5219057_1 [MEX5219057_1_Nitrospira_sp__isolate_NOB03]

3. 2,3-dihydro-2,3-dihydroxybenzoate dehydrogenase, EC 1.3.1.28
   2,3-Dihydro-2,3-dihydroxybenzoate + NAD+ ⇌ 2,3-Dihydroxybenzoate + H+ + NADH  (cytosol)
   Genes: G_MEX5214111_1 [MEX5214111_1_Nitrospiraceae_bacterium_isolate_NOB01]

4. Isochorismatase, EC 3.3.2.1
   H2O + Isochorismate → 2,3-Dihydro-2,3-dihydroxybenzoate + Pyruvate  (cytosol)

5. 2,3-dihydro-2,3-dihydroxybenzoate dehydrogenase, EC 1.3.1.28
   2,3-Dihydro-2,3-dihydroxybenzoate + NAD+ ⇌ 2,3-Dihydroxybenzoate + H+ + NADH  (cytosol)
   Genes: G_MEX5280288_1 [MEX5280288_1_Nitrospiraceae_bacterium_isolate_NOB02]